Nucleotide metabolism - Haloferax volcanii SVX82
KEGG pathway hln01232
Organism: Haloferax volcanii SVX82 (Prokaryotes > Archaea > Methanobacteriota > Haloferax)
The steps and any description are KEGG's general ones. This genome's genes are matched to them by orthology.
Class: Pathway map

Pyrimidine ribonucleotide biosynthesis, UMP => UDP/UTP,CDP/CTP (module M00052, complete in this genome)
(1) UMP <=> UDP. ATP + UMP <=> ADP + UDP (R00158, EC 2.7.4.22). Catalysed by uridylate kinase: pyrh (SVXHx_2751).
(2) UDP <=> UTP. ATP + UDP <=> ADP + UTP (R00156, EC 2.7.4.6). Catalysed by nucleoside-diphosphate kinase: ndk (SVXHx_1861).
(3) UTP => CTP. ATP + UTP + Ammonia <=> ADP + Orthophosphate + CTP (R00571, EC 6.3.4.2). Catalysed by CTP synthase: pyrg (SVXHx_1973). Alternatively: ATP + UTP + L-Glutamine + H2O <=> ADP + Orthophosphate + CTP + L-Glutamate (R00573, EC 6.3.4.2). Catalysed by CTP synthase: pyrg.
(4) CTP <=> CDP. ATP + CDP <=> ADP + CTP (R00570, EC 2.7.4.6). Catalysed by nucleoside-diphosphate kinase: ndk.

Adenine ribonucleotide biosynthesis, IMP => ADP,ATP (module M00049, complete in this genome)
(1) IMP => N6-(1,2-Dicarboxyethyl)-AMP. GTP + IMP + L-Aspartate <=> GDP + Orthophosphate + N6-(1,2-Dicarboxyethyl)-AMP (R01135, EC 6.3.4.4). Catalysed by adenylosuccinate synthase: pura (SVXHx_1086).
(2) N6-(1,2-Dicarboxyethyl)-AMP => AMP. N6-(1,2-Dicarboxyethyl)-AMP <=> Fumarate + AMP (R01083, EC 4.3.2.2). Catalysed by adenylosuccinate lyase: purb (SVXHx_1039).
(3) AMP <=> ADP. ATP + AMP <=> 2 ADP (R00127, EC 2.7.4.3). Catalysed by adenylate kinase: adk (SVXHx_2106); adenylate kinase: fap7 (SVXHx_1256).
(4) ADP <=> ATP. ATP + NDP <=> ADP + Nucleoside triphosphate (R00331, EC 2.7.4.6). Catalysed by nucleoside-diphosphate kinase: ndk.

Deoxyribonucleotide biosynthesis, ADP/GDP/CDP/UDP => dATP/dGTP/dCTP/dUTP (module M00053, partly present)
(1) ADP => dADP. dADP + Thioredoxin disulfide + H2O <=> Thioredoxin + ADP (R02017, EC 1.17.4.1). Catalysed by ribonucleoside-diphosphate reductase alpha chain: nrda (SVXHx_2152).
(2) dADP <=> dATP. ATP + dADP <=> ADP + dATP (R01137, EC 2.7.4.6). Catalysed by nucleoside-diphosphate kinase: ndk.
(3) New starting compound: GDP => dGDP. dGDP + Thioredoxin disulfide + H2O <=> GDP + Thioredoxin (R02019, EC 1.17.4.1). Catalysed by ribonucleoside-diphosphate reductase alpha chain: nrda.
(4) dGDP <=> dGTP. ATP + dGDP <=> ADP + dGTP (R01857, EC 2.7.4.6). Catalysed by nucleoside-diphosphate kinase: ndk.
(5) New starting compound: CDP => dCDP. dCDP + Thioredoxin disulfide + H2O <=> Thioredoxin + CDP (R02024, EC 1.17.4.1). Catalysed by ribonucleoside-diphosphate reductase alpha chain: nrda.
(6) dCDP <=> dCTP. ATP + dCDP <=> ADP + dCTP (R02326, EC 2.7.4.6). Catalysed by nucleoside-diphosphate kinase: ndk.
(7) New starting compound: UDP <=> dUDP. dUDP + Thioredoxin disulfide + H2O <=> Thioredoxin + UDP (R02018, EC 1.17.4.1). Catalysed by ribonucleoside-diphosphate reductase alpha chain: nrda.
(8) dUDP <=> dUTP. ATP + dUDP <=> ADP + dUTP (R02331, EC 2.7.4.6). Catalysed by nucleoside-diphosphate kinase: ndk.

Pyrimidine deoxyribonucleotide biosynthesis, UDP => dTTP (module M00938, partly present)
(1) UDP <=> dUDP. Reaction R02018 (nrda), as in step 7 of module M00053.
(2) dUDP <=> dUTP. Reaction R02331 (ndk), as in step 8 of module M00053.
(3) dUTP => dUMP. dUTP + H2O <=> dUMP + Diphosphate (R02100, EC 3.6.1.23). Catalysed by dUTP diphosphatase: dut (SVXHx_2664).
(4) dUMP => dTMP. dUMP + 5,10-Methylenetetrahydrofolate <=> Dihydrofolate + dTMP (R02101, EC 2.1.1.45). Catalysed by thymidylate synthase: thyA (SVXHx_1704).
(5) dTMP => dTDP. ATP + dTMP <=> ADP + dTDP (R02094, EC 2.7.4.9). Catalysed by dTMP kinase: tmk (SVXHx_2361).
(6) dTDP <=> dTTP. ATP + dTDP <=> ADP + dTTP (R02093, EC 2.7.4.6). Catalysed by nucleoside-diphosphate kinase: ndk.

Guanine ribonucleotide biosynthesis, IMP => GDP,GTP (module M00050, partly present)
(1) IMP => Xanthosine 5'-phosphate. IMP + NAD+ + H2O <=> Xanthosine 5'-phosphate + NADH + H+ (R01130, EC 1.1.1.205). Catalysed by IMP dehydrogenase: guab (SVXHx_1225), guab (SVXHx_4047).
(2) Xanthosine 5'-phosphate => GMP. ATP + Xanthosine 5'-phosphate + Ammonia <=> AMP + Diphosphate + GMP (R01230, EC 6.3.5.2). Catalysed by GMP synthase (glutamine-hydrolysing): guaa (SVXHx_0210), guaa2 (SVXHx_0442), guaa3 (SVXHx_0606), guaa4 (SVXHx_1972). Alternatively: ATP + Xanthosine 5'-phosphate + L-Glutamine + H2O <=> AMP + Diphosphate + GMP + L-Glutamate (R01231, EC 6.3.5.2). Catalysed by GMP synthase (glutamine-hydrolysing): guaa, guaa2, guaa3, guaa4.
(3) GMP <=> GDP. Reaction R00332. No gene is listed for this step.
(4) GDP <=> GTP. ATP + GDP <=> ADP + GTP (R00330, EC 2.7.4.6). Catalysed by nucleoside-diphosphate kinase: ndk.

Further reactions
  IMP => Inosine. IMP + H2O <=> Inosine + Orthophosphate (R01126, EC 3.1.3.5). Catalysed by 5'/3'-nucleotidase: surE (SVXHx_1277), surE (SVXHx_4258).
  AMP => Adenosine. AMP + H2O <=> Adenosine + Orthophosphate (R00183, EC 3.1.3.5). Catalysed by 5'/3'-nucleotidase: surE.
  GMP => Guanosine. GMP + H2O <=> Guanosine + Orthophosphate (R01227, EC 3.1.3.5). Catalysed by 5'/3'-nucleotidase: surE.
  Guanosine <=> Guanine. Guanosine + Orthophosphate <=> Guanine + alpha-D-Ribose 1-phosphate (R02147, EC 2.4.2.15). Catalysed by guanosine phosphorylase: udp2 (SVXHx_1984).
  Adenine <=> AMP. AMP + Diphosphate <=> Adenine + 5-Phospho-alpha-D-ribose 1-diphosphate (R00190, EC 2.4.2.7). Catalysed by adenine phosphoribosyltransferase: apt2 (SVXHx_1027), apt3 (SVXHx_2319).
  AMP => Adenine. AMP + Orthophosphate <=> Adenine + D-Ribose 1,5-bisphosphate (R10836, EC 2.4.2.57). Catalysed by AMP phosphorylase: ampp (SVXHx_0918).
  dGMP => Deoxyguanosine. dGMP + H2O <=> Deoxyguanosine + Orthophosphate (R01968, EC 3.1.3.5). Catalysed by 5'/3'-nucleotidase: surE.
  Uracil => UMP. UMP + Diphosphate <=> Uracil + 5-Phospho-alpha-D-ribose 1-diphosphate (R00966, EC 2.4.2.9). Catalysed by uracil phosphoribosyltransferase: upp (SVXHx_2901).
  UMP => Uridine. UMP + H2O <=> Uridine + Orthophosphate (R00963, EC 3.1.3.5). Catalysed by 5'/3'-nucleotidase: surE.
  Uridine => UMP. ATP + Uridine <=> ADP + UMP (R00964, EC 2.7.1.48). Catalysed by uridine kinase: udk (SVXHx_1806).
  UMP => Uracil. UMP + Orthophosphate <=> Uracil + D-Ribose 1,5-bisphosphate (R10838, EC 2.4.2.57). Catalysed by AMP phosphorylase: ampp.
  Uridine => UMP. GTP + Uridine <=> GDP + UMP (R00968, EC 2.7.1.48). Catalysed by uridine kinase: udk.
  Uridine <=> Uracil. Uridine + Orthophosphate <=> Uracil + alpha-D-Ribose 1-phosphate (R01876, EC 2.4.2.3). Catalysed by uridine phosphorylase: udp (SVXHx_1528).
  CMP => Cytidine. CMP + H2O <=> Cytidine + Orthophosphate (R00511, EC 3.1.3.5). Catalysed by 5'/3'-nucleotidase: surE.
  Cytidine => CMP. ATP + Cytidine <=> ADP + CMP (R00513, EC 2.7.1.48). Catalysed by uridine kinase: udk.
  CMP <=> CDP. ATP + CMP <=> ADP + CDP (R00512, EC 2.7.4.25). Catalysed by CMP/dCMP kinase: cmk (SVXHx_2108).
  CMP => Cytosine. CMP + Orthophosphate <=> Cytosine + D-Ribose 1,5-bisphosphate (R10837, EC 2.4.2.57). Catalysed by AMP phosphorylase: ampp.
  Cytidine => CMP. GTP + Cytidine <=> GDP + CMP (R00517, EC 2.7.1.48). Catalysed by uridine kinase: udk.
  Cytidine => Uridine. Cytidine + H2O <=> Uridine + Ammonia (R01878, EC 3.5.4.5). Catalysed by cytidine deaminase: cdd (SVXHx_1530).
  dUMP => dUDP. ATP + dUMP <=> ADP + dUDP (R02098, EC 2.7.4.9). Catalysed by dTMP kinase: tmk.
  dUMP => Deoxyuridine. dUMP + H2O <=> Deoxyuridine + Orthophosphate (R02102, EC 3.1.3.5). Catalysed by 5'/3'-nucleotidase: surE.
  Deoxyuridine => dUMP. ATP + Deoxyuridine <=> ADP + dUMP (R02099, EC 2.7.1.21). Catalysed by thymidine kinase: tdk (SVXHx_1728).
  dCMP => Deoxycytidine. dCMP + H2O <=> Deoxycytidine + Orthophosphate (R01664, EC 3.1.3.5). Catalysed by 5'/3'-nucleotidase: surE.
  dCMP <=> dCDP. ATP + dCMP <=> ADP + dCDP (R01665, EC 2.7.4.25). Catalysed by CMP/dCMP kinase: cmk.
  Deoxycytidine => Deoxyuridine. Deoxycytidine + H2O <=> Deoxyuridine + Ammonia (R02485, EC 3.5.4.5). Catalysed by cytidine deaminase: cdd.
  dCTP => dUTP. dCTP + H2O <=> dUTP + Ammonia (R02325, EC 3.5.4.13). Catalysed by dCTP deaminase: dcd (SVXHx_0620).
  dTMP => Thymidine. dTMP + H2O <=> Thymidine + Orthophosphate (R01569, EC 3.1.3.5). Catalysed by 5'/3'-nucleotidase: surE.
  Thymidine => dTMP. ATP + Thymidine <=> ADP + dTMP (R01567, EC 2.7.1.21). Catalysed by thymidine kinase: tdk.
  Xanthosine 5'-phosphate => Xanthosine. Xanthosine 5'-phosphate + H2O <=> Xanthosine + Orthophosphate (R02719, EC 3.1.3.5). Catalysed by 5'/3'-nucleotidase: surE.
  XTP => Xanthosine 5'-phosphate. XTP + H2O <=> Xanthosine 5'-phosphate + Diphosphate (R02720, EC 3.6.1.66). Catalysed by XTP/dITP diphosphohydrolase: rdgB (SVXHx_2723).
  dIDP <=> dITP. ATP + dIDP <=> ADP + dITP (R03530, EC 2.7.4.6). Catalysed by nucleoside-diphosphate kinase: ndk.
  dITP => 2'-Deoxyinosine 5'-phosphate. dITP + H2O <=> 2'-Deoxyinosine 5'-phosphate + Diphosphate (R03531, EC 3.6.1.66). Catalysed by XTP/dITP diphosphohydrolase: rdgB.
  2'-Deoxyinosine 5'-phosphate => Deoxyinosine. 2'-Deoxyinosine 5'-phosphate + H2O <=> Deoxyinosine + Orthophosphate (R12958, EC 3.1.3.5). Catalysed by 5'/3'-nucleotidase: surE.
  XTP => XDP. XTP + H2O <=> XDP + Orthophosphate (R12589, EC 3.6.1.73). Catalysed by inosine/xanthosine triphosphatase: yjjX (SVXHx_0756).
  ITP => IDP. ITP + H2O <=> IDP + Orthophosphate (R00719, EC 3.6.1.73). Catalysed by inosine/xanthosine triphosphatase: yjjX.
  IDP <=> ITP. ATP + IDP <=> ADP + ITP (R00722, EC 2.7.4.6). Catalysed by nucleoside-diphosphate kinase: ndk.
  dAMP <=> dADP. ATP + dAMP <=> ADP + dADP (R01547, EC 2.7.4.3). Catalysed by adenylate kinase: adk; adenylate kinase: fap7.
  dAMP => Deoxyadenosine. dAMP + H2O <=> Deoxyadenosine + Orthophosphate (R02088, EC 3.1.3.5). Catalysed by 5'/3'-nucleotidase: surE.

Modules complete in this genome
  Adenine ribonucleotide biosynthesis, IMP => ADP,ATP (M00049)
  Pyrimidine ribonucleotide biosynthesis, UMP => UDP/UTP,CDP/CTP (M00052)
